Fructose and mannose metabolism in Staphylococcus aureus B53639
Subsystem of AGORA2 Staphylococcus aureus B53639, a genome-scale metabolic model of Staphylococcus aureus B53639, version 2.01. It holds 6 reactions and 6 genes.

reaction | equation | compartment | EC | gene rule | PMID
FBA2: D-Fructose 1-Phosphate D-Glyceraldehyde-3-Phosphate-Lyase | D-Fructose 1-phosphate <-> Dihydroxyacetone phosphate + D-Glyceraldehyde | cytosol | 4.1.2.13 | U1E_RS14320 | -
HEX4: Hexokinase (D-Mannose:ATP) | ATP + D-Mannose -> ADP + H+ + D-Mannose 6-phosphate | cytosol | 2.7.1.1, 2.7.1.7 | - | -
MAN6PI: Mannose-6-Phosphate Isomerase | D-Mannose 6-phosphate <-> D-Fructose 6-phosphate | cytosol | 5.3.1.8 | U1E_RS16850 or U1E_RS14410 | -
M1PD: mannitol-1-phosphate 5-dehydrogenase | D-Mannitol 1-phosphate + NAD+ <-> D-Fructose 6-phosphate + H+ + NADH | cytosol | 1.1.1.17 | U1E_RS14465 | -
PMANM: Phosphomannomutase | D-Mannose 1-phosphate <-> D-Mannose 6-phosphate | cytosol | 5.4.2.8 | U1E_RS16100 | -
HEX7: Hexokinase (D-Fructose:ATP) | ATP + D-Fructose -> ADP + D-Fructose 6-phosphate + H+ | cytosol | 2.7.1.1, 2.7.1.4 | U1E_RS13880 | -